Pathway: RNA degradation - Helicobacter pylori 2018
KEGG pathway hpw03018
Organism: Helicobacter pylori 2018 (Prokaryotes > Bacteria > Campylobacterota > Helicobacter)
The steps and any description are KEGG's general ones. This genome's genes are matched to them by orthology.
Class: Genetic Information Processing > Folding, sorting and degradation

Genes
- mutT (hp2018_1187): dinucleoside polyphosphate hydrolase [K08311; EC 3.6.1.-]
- eno (hp2018_0162): Enolase [K01689; EC 4.2.1.11]
- pnp (hp2018_1174): Polyribonucleotide nucleotidyltransferase [K00962; EC 2.7.7.8]
- hp2018_1211: 3'-to-5' exoribonuclease RNase R [K12573; EC 3.1.13.1]
- hp2018_0257: Cold-shock DEAD-box protein A [K05592; EC 5.6.2.7]
- rho (hp2018_0535): Transcription termination factor [K03628]
- hp2018_0742: Hydrolase [K18682; EC 3.1.-.-]
- hp2018_1371: Ribonuclease J [K12574; EC 3.1.-.-]
- dnaK (hp2018_0119): Chaperone protein [K04043]
- groEL (hp2018_0013): 60 kDa chaperonin/Heat shock protein 60 [K04077; EC 5.6.1.7]
- ppk (hp2018_0443): Polyphosphate kinase [K00937; EC 2.7.4.1]
- hp2018_0629: tRNA nucleotidyltransferase [K00970; EC 2.7.7.19]
